R_bromii (behzadk/ParaGEM): Nitrogen metabolism
Organism: an organism or community that the file does not name
4 reactions and 2 genes.
The model file names no subsystems; reactions are grouped by the subsystem or pathway that their identifiers have in BiGG, VMH, KEGG or MetaCyc, so a group may be only a fragment of its pathway.

- Allantoin + H2O -> Allantoate + H+ in the cytosol. Allantoinase (EC 3.5.2.5), encoded by ATCC27255_01198.
- H+ + Nitrous oxide + NADH -> H2O + NAD+ + Nitrogen in the cytosol. Nitrous oxide reductase (nadh) (EC 1.7.99.6), encoded by ATCC27255_01090.
- 16 ATP + 16 H2O + 4 Ferredoxin (reduced form 4:2) + Nitrogen -> 16 ADP + 6 H+ + H2 + 2 Ammonium + 16 Phosphate + 4 Ferredoxin (oxidized form 4:2) in the cytosol. Nitrogenase, no gene assigned.
- 2 H+ + H2O + (-)-Ureidoglycolate -> CO2 + Glyoxylate + 2 Ammonium in the cytosol. Ureidoglycolate hydrolase (EC 3.5.3.19), no gene assigned.